Cardiolipin Biosynthesis CL(i-13:0/a-21:0/i-16:0/i-13:0) (SMP0056421, PW057339)

Organism: Homo sapiens
Category: Disease

Summary
Cardiolipin (CL) is an important component of the inner mitochondrial membrane where it constitutes about 20% of the total lipid composition. It is essential for the optimal function of numerous enzymes that are involved in mitochondrial energy metabolism. (Wikipedia) Cardiolipin biosynthesis occurs mainly in the mitochondria, but there also exists an alternative synthesis route for CDP-diacylglycerol that takes place in the endoplasmic reticulum. This second route may supplement this pathway. All membrane-localized enzymes are coloured dark green in the image. First, dihydroxyacetone phosphate (or glycerone phosphate) from glycolysis is used by the cytosolic enzyme glycerol-3-phosphate dehydrogenase [NAD(+)] to synthesize sn-glycerol 3-phosphate. Second, the mitochondrial outer membrane enzyme glycerol-3-phosphate acyltransferase esterifies an acyl-group to the sn-1 position of sn-glycerol 3-phosphate to form 1-acyl-sn-glycerol 3-phosphate (lysophosphatidic acid or LPA). Third, the enzyme 1-acyl-sn-glycerol-3-phosphate acyltransferase converts LPA into phosphatidic acid (PA or 1,2-diacyl-sn-glycerol 3-phosphate) by esterifying an acyl-group to the sn-2 position of the glycerol backbone. PA is then transferred to the inner mitochondrial membrane to continue cardiolipin synthesis. Fourth, magnesium-dependent phosphatidate cytidylyltransferase catalyzes the conversion of PA into CDP-diacylglycerol. Fifth, CDP-diacylglycerol--glycerol-3-phosphate 3-phosphatidyltransferase synthesizes phosphatidylglycerophosphate (PGP). Sixth, phosphatidylglycerophosphatase and protein-tyrosine phosphatase dephosphorylates PGP to form phosphatidylglycerol (PG). Last, cardiolipin synthase catalyzes the synthesis of cardiolipin by transferring a phosphatidyl group from a second CDP-diacylglycerol to PG. It requires a divalent metal cation cofactor. Newly synthesized cardiolipins undergo remodeling, a process carried out by the enzyme tafazzin. A mutated tafazzin gene disrupts this post-synthetic remodeling and causes Barth syndrome (BTHS), an X-linked human disease (PMID: 16973164). BTHS patients seem to lack acyl specificity and consequently, many potential cardiolipin species can exist (PMID: 16226238).

Reactions
1. NADH + Dihydroxyacetone phosphate + Hydrogen Ion => NAD + Glycerol 3-phosphate; catalysed by Glycerol-3-phosphate dehydrogenase [NAD(+)], cytoplasmic (GPD1)
2. Isotridecanoyl-CoA + Glycerol 3-phosphate => Coenzyme A + LPA(i-13:0/0:0); catalysed by Glycerol-3-phosphate acyltransferase 1, mitochondrial (GPAM)
3. LPA(i-13:0/0:0) + Anteisoheneicosanoyl-CoA => Coenzyme A + PA(i-13:0/a-21:0); catalysed by 1-acyl-sn-glycerol-3-phosphate acyltransferase epsilon (AGPAT5)
4. Cytidine triphosphate + PA(i-13:0/a-21:0) => Pyrophosphate + CDP-DG(i-13:0/a-21:0); catalysed by Phosphatidate cytidylyltransferase 2 (CDS2); EC 2.7.7.41
5. CDP-DG(i-13:0/a-21:0) + Glycerol 3-phosphate => Cytidine monophosphate + PGP(i-13:0/a-21:0); catalysed by CDP-diacylglycerol--glycerol-3-phosphate 3-phosphatidyltransferase, mitochondrial (PGS1); EC 2.7.8.5
6. PGP(i-13:0/a-21:0) + Water => PG(i-13:0/a-21:0) + Phosphate; catalysed by Phosphatidylglycerophosphatase and protein-tyrosine phosphatase 1 (PTPMT1)
7. CDP-DG(i-16:0/i-13:0) + PG(i-13:0/a-21:0) => Cytidine monophosphate + CL(i-13:0/a-21:0/i-16:0/i-13:0); catalysed by Cardiolipin synthase (CRLS1)

Linked pathways
Glycolysis via Dihydroxyacetone phosphate

Proteins
Phosphatidate cytidylyltransferase 2 (CDS2, O95674); Cardiolipin synthase (CRLS1, Q9UJA2); CDP-diacylglycerol--glycerol-3-phosphate 3-phosphatidyltransferase, mitochondrial (PGS1, Q32NB8); Glycerol-3-phosphate acyltransferase 1, mitochondrial (GPAM, Q9HCL2); Glycerol-3-phosphate dehydrogenase [NAD(+)], cytoplasmic (GPD1, P21695); Phosphatidylglycerophosphatase and protein-tyrosine phosphatase 1 (PTPMT1, Q8WUK0); 1-acyl-sn-glycerol-3-phosphate acyltransferase epsilon (AGPAT5, Q9NUQ2)

Metabolites
Anteisoheneicosanoyl-CoA; CDP-DG(i-13:0/a-21:0); CDP-DG(i-16:0/i-13:0); CL(i-13:0/a-21:0/i-16:0/i-13:0); Coenzyme A; Cytidine monophosphate; Cytidine triphosphate; Dihydroxyacetone phosphate; Glycerol 3-phosphate; Hydrogen Ion; Isotridecanoyl-CoA; LPA(i-13:0/0:0); NAD; NADH; PA(i-13:0/a-21:0); PG(i-13:0/a-21:0); PGP(i-13:0/a-21:0); Phosphate; Pyrophosphate; Water

References
PMID 16678169, PMID 21173190, PMID 22409430, PMID 18238778, PMID 16460752, PMID 24549054, PMID 7772607, PMID 14702039, PMID 17974005